ethylene glycol biosynthesis (engineered) in an organism or community that the file does not name
Subsystem of R_intestinalis_L182 (cumbof/muODE), a genome-scale metabolic model of an organism or community that the file does not name. It holds 6 reactions and 6 genes.

- NADP + Ethanol <-> H+ + NADPH + Acetaldehyde in the cytosol. Ethanol:NADP+ oxidoreductase (EC 1.1.1.2), encoded by LR027880_1_1262 or LR027880_1_2619 or LR027880_1_2623 or LR027880_1_3381.
- NADP + Glycerol <-> H+ + NADPH + D-Glyceraldehyde in the cytosol. Glycerol:NADP+ oxidoreductase (EC 1.1.1.2), encoded by LR027880_1_1262 or LR027880_1_2619 or LR027880_1_2623 or LR027880_1_3381.
- NADPH + Mevaldate -> NADP + Mevalonic acid in the cytosol. (R)-Mevalonate:NADP+ oxidoreductase (EC 1.1.1.2), encoded by LR027880_1_1262 or LR027880_1_2619 or LR027880_1_2623 or LR027880_1_3381.
- D-Xylonate -> H2O + 2-Dehydro-3-deoxy-D-xylonate in the cytosol. D-Xylonate hydro-lyase (EC 4.2.1.82), encoded by LR027880_1_2872 or LR027880_1_3682.
- NADP + Tryptophol <-> H+ + NADPH + Indoleacetaldehyde in the cytosol. indole-3-ethanol:NADP+ oxidoreductase (EC 1.1.1.2), encoded by LR027880_1_1262 or LR027880_1_2619 or LR027880_1_2623 or LR027880_1_3381.
- NADP + 6-Hydroxyhexanoate <-> H+ + NADPH + 6-Oxohexanoate in the cytosol. 6-Hydroxyhexanoate:NADP+ oxidoreductase (EC 1.1.1.2), encoded by LR027880_1_1262 or LR027880_1_2619 or LR027880_1_2623 or LR027880_1_3381.

Genes: LR027880_1_1262, LR027880_1_2619, LR027880_1_2623, LR027880_1_3381, LR027880_1_2872, LR027880_1_3682